Glycolysis/gluconeogenesis in Enterococcus faecalis RMC5
Subsystem of AGORA2 Enterococcus faecalis RMC5, a genome-scale metabolic model of Enterococcus faecalis RMC5, version 2.01. It holds 30 reactions and 35 genes.

reaction | equation | compartment | EC | gene rule | PMID
6PHBG: 6-phospho-beta-glucosidase | H2O + Salicin 6-phosphate => 2-(Hydroxymethyl)phenol + D-Glucose 6-phosphate | cytosol | 3.2.1.86 | WMI_RS10450 or WMI_RS05080 or WMI_RS08995 or WMI_RS13880 or WMI_RS05180 or WMI_RS09835 or WMI_RS05085 | -
G6PI: alpha-D-Glucose 6-phosphate ketol-isomerase | D-Glucose 6-phosphate <=> beta-D-glucose 6-phosphate | cytosol | 5.3.1.9 | WMI_RS09860 | -
G6PI3: beta-D-Glucose 6-phosphate ketol-isomerase | beta-D-glucose 6-phosphate <=> D-Fructose 6-phosphate | cytosol | 5.3.1.9 | WMI_RS09860 | -
PFK: Phosphofructokinase | ATP + D-Fructose 6-phosphate => ADP + D-Fructose 1,6-bisphosphate + H+ | cytosol | 2.7.1.11 | 1169289.3.841_22.peg | -
FBA: Fructose-Bisphosphate Aldolase | D-Fructose 1,6-bisphosphate <=> Dihydroxyacetone phosphate + Glyceraldehyde 3-phosphate | cytosol | 4.1.2.13 | 1169289.3.962_5.peg | -
TPI: Triose-Phosphate Isomerase | Dihydroxyacetone phosphate <=> Glyceraldehyde 3-phosphate | cytosol | 5.3.1.1 | 1169289.3.1611_45.peg | -
GAPD: Glyceraldehyde-3-Phosphate Dehydrogenase | Glyceraldehyde 3-phosphate + NAD+ + phosphate <=> 3-Phospho-D-glyceroyl phosphate + H+ + NADH | cytosol | 1.2.1.12, 1.2.1.59 | - | -
PGK: Phosphoglycerate Kinase | 3-Phospho-D-glycerate + ATP <=> 3-Phospho-D-glyceroyl phosphate + ADP | cytosol | 2.7.2.3 | 1169289.3.1612_30.peg | -
FBP: Fructose-Bisphosphatase | D-Fructose 1,6-bisphosphate + H2O => D-Fructose 6-phosphate + phosphate | cytosol | 3.1.3.11 | 1169289.3.1225_9.peg | -
PGI: Glucose-6-Phosphate Isomerase | D-Glucose 6-phosphate <=> D-Fructose 6-phosphate | cytosol | 5.3.1.9 | 1169289.3.1211_27.peg | -
PGMT2: phosphoglucomutase | beta D-Glucose 1-phosphate <=> beta-D-glucose 6-phosphate | cytosol | 5.4.2.2 | WMI_RS07470 or WMI_RS16300 | -
PGMT: Phosphoglucomutase | D-Glucose 1-phosphate <=> D-Glucose 6-phosphate | cytosol | 5.4.2.2, 5.4.2.5, 5.4.2.8 | - | -
6PHBG2: Salicin 6 phosphate glucohydrolase | H2O + Salicin 6-phosphate => 2-(Hydroxymethyl)phenol + beta-D-glucose 6-phosphate | cytosol | 3.2.1.86 | WMI_RS09835 or WMI_RS05180 or WMI_RS05085 or WMI_RS13880 or WMI_RS05080 or WMI_RS10450 or WMI_RS08995 | -
AB6PGH: Arbutin 6-phosphate glucohydrolase | Arbutin 6-phosphate + H2O => D-Glucose 6-phosphate + Hydroquinone | cytosol | 3.2.1.86 | WMI_RS10450 or WMI_RS08995 or WMI_RS05080 or WMI_RS13880 or WMI_RS05085 or WMI_RS09835 or WMI_RS05180 | -
AB6PGH2: Arbutin 6-phosphate glucohydrolase | Arbutin 6-phosphate + H2O => beta-D-glucose 6-phosphate + Hydroquinone | cytosol | 3.2.1.86 | WMI_RS05080 or WMI_RS10450 or WMI_RS08995 or WMI_RS05085 or WMI_RS09835 or WMI_RS05180 or WMI_RS13880 | -
ACS: Acetyl Coenzyme A Synthetase | Acetate + ATP + CoA => Acetyl-CoA + AMP + Diphosphate | cytosol | 6.2.1.1 | - | -
PDHbr: pyruvate dehydrogenase (dihydrolipoamide) reversible | S-Acetyldihydrolipoamide + CoA <=> Acetyl-CoA + dihydrolipoamide | cytosol | 2.3.1.12 | WMI_RS09560 | -
PDHc: pyruvate dehydrogenase (dihydrolipoamide dehydrogenase) | dihydrolipoamide + NAD+ => H+ + lipoamide + NADH | cytosol | 1.8.1.4 | WMI_RS10705 or WMI_RS09565 | -
ALCD2x: alcohol dehydrogenase (ethanol) | Ethanol + NAD+ <=> Acetaldehyde + H+ + NADH | cytosol | 1.1.1.1, 1.1.1.71 | WMI_RS07195 or WMI_RS11560 or WMI_RS10585 | -
BGLA1: 6-phospho-beta-glucosidase | 6-Phospho-beta-D-glucosyl-(1,4)-D-glucose + H2O => D-Glucose 6-phosphate + D-glucose | cytosol | 3.2.1.86 | WMI_RS13880 or WMI_RS05180 or WMI_RS09835 or WMI_RS05085 or WMI_RS10450 or WMI_RS08995 or WMI_RS05080 | -
GALM1r: aldose 1-epimerase (glucose), reversible | beta D-glucose <=> D-glucose | cytosol | 5.1.3.3 | WMI_RS08105 or WMI_RS07465 | -
HEX1: Hexokinase (D-Glucose:ATP) | ATP + D-glucose => ADP + D-Glucose 6-phosphate + H+ | cytosol | 2.7.1.1, 2.7.1.2 | WMI_RS14865 | -
ENO: Enolase | D-Glycerate 2-phosphate <=> H2O + Phosphoenolpyruvate | cytosol | 4.2.1.11 | 1169289.3.1610_3.peg | -
PYK: Pyruvate Kinase | ADP + H+ + Phosphoenolpyruvate => ATP + Pyruvate | cytosol | 2.7.1.40 | 1169289.3.842_36.peg | -
LDH_L: L-Lactate Dehydrogenase | L-lactate + NAD+ <=> H+ + NADH + Pyruvate | cytosol | 1.1.1.27 | WMI_RS05885 or WMI_RS04645 | -
PPDK: Pyruvate,phosphate dikinase. | ATP + phosphate + Pyruvate => AMP + H+ + Phosphoenolpyruvate + Diphosphate | cytosol | 2.7.9.1 | WMI_RS07810 | -
FRUK: fructose-1-phosphate kinase | ATP + D-Fructose 1-phosphate => ADP + D-Fructose 1,6-bisphosphate + H+ | cytosol | 2.7.1.56 | (WMI_RS06140 or WMI_RS11410) and (WMI_RS06260 or WMI_RS06140) | -
HEXb: ATPD-glucose 6-phosphotransferase | ATP + beta D-glucose => ADP + beta-D-glucose 6-phosphate + H+ | cytosol | 2.7.1.1 | WMI_RS14865 | -
PFK_2: Phosphofructokinase | ATP + D-Tagatose 6-phosphate => ADP + H+ + D-Tagatose 1,6-biphosphate | cytosol | 2.7.1.11 | ((WMI_RS06140 or WMI_RS11410) and (WMI_RS06140 or WMI_RS06260)) or WMI_RS07915 | -
PGM: Phosphoglycerate Mutase | D-Glycerate 2-phosphate <=> 3-Phospho-D-glycerate | cytosol | 5.4.2.1, 5.4.2.11, 5.4.2.12 | 1169289.3.196_33.peg | -

Genes: WMI_RS10450, WMI_RS05080, WMI_RS08995, WMI_RS13880, WMI_RS05180, WMI_RS09835, WMI_RS05085, WMI_RS07195, WMI_RS11560, WMI_RS10585, 1169289.3.1610_3.peg, 1169289.3.962_5.peg, 1169289.3.1225_9.peg, WMI_RS06140, WMI_RS11410, WMI_RS06260, WMI_RS09860, WMI_RS08105, WMI_RS07465, WMI_RS14865, WMI_RS05885, WMI_RS04645, WMI_RS09560, WMI_RS10705, WMI_RS09565, 1169289.3.841_22.peg, WMI_RS07915, 1169289.3.1211_27.peg, 1169289.3.1612_30.peg, 1169289.3.196_33.peg, WMI_RS07470, WMI_RS16300, WMI_RS07810, 1169289.3.842_36.peg, 1169289.3.1611_45.peg